Pathway: Selenocompound metabolism - Arthrobacter sp. FB24
KEGG pathway art00450
Organism: Arthrobacter sp. FB24 (Prokaryotes > Bacteria > Actinomycetota > Arthrobacter)
The steps and any description are KEGG's general ones. This genome's genes are matched to them by orthology.
Class: Metabolism > Metabolism of other amino acids

[Reactions]
- L-Selenocysteine => L-Alanine + Hydrogen selenide. L-Selenocysteine + Reduced acceptor <=> Hydrogen selenide + L-Alanine + Acceptor (R03599, EC 4.4.1.16). Catalysed by cysteine desulfurase / selenocysteine lyase: Arth_1235.
- Selenate => Adenylyl selenate. ATP + Selenate <=> Diphosphate + Adenylyl selenate (R04929, EC 2.7.7.4). Catalysed by sulfate adenylyltransferase subunit 1: Arth_3122; sulfate adenylyltransferase subunit 2: Arth_3123.
- L-Selenocysteine => L-Selenocystathionine. O-Phosphorylhomoserine + L-Selenocysteine <=> L-Selenocystathionine + Orthophosphate (R04944, EC 2.5.1.48). Catalysed by cystathionine gamma-synthase: Arth_0718, Arth_3061.
- Selenohomocysteine => L-Selenomethionine. Selenohomocysteine + 5-Methyltetrahydropteroyltri-L-glutamate <=> L-Selenomethionine + Tetrahydropteroyltri-L-glutamate (R09365, EC 2.1.1.13, 2.1.1.14). Catalysed by 5-methyltetrahydrofolate--homocysteine methyltransferase: Arth_3627; 5-methyltetrahydropteroyltriglutamate--homocysteine methyltransferase: Arth_0521, Arth_2366.
- L-Selenomethionine => Methaneselenol. L-Selenomethionine + H2O <=> Methaneselenol + Ammonia + 2-Oxobutanoate (R04770, EC 4.4.1.11). Catalysed by methionine-gamma-lyase: Arth_2849.
- L-Selenomethionine => Selenomethionyl-tRNA(Met). ATP + L-Selenomethionine + tRNA(Met) <=> AMP + Diphosphate + Selenomethionyl-tRNA(Met) (R04773, EC 6.1.1.10). Catalysed by methionyl-tRNA synthetase: Arth_2533.
- L-Selenocysteine => L-Selenocystathionine. O-Succinyl-L-homoserine + L-Selenocysteine <=> L-Selenocystathionine + Succinate (R04946, EC 2.5.1.48). Catalysed by cystathionine gamma-synthase: Arth_0718, Arth_3061.
- Selenate => Selenite. Selenite + H2O + Ferricytochrome c <=> Selenate + Ferrocytochrome c (R07229, EC 1.97.1.9). Catalysed by putative selenate reductase molybdopterin-binding subunit: Arth_3420.
- Selenite => Hydrogen selenide. Hydrogen selenide + 3 NADP+ + 3 H2O <=> Selenite + 3 NADPH + 5 H+ (R03596, EC 1.8.1.9). Catalysed by thioredoxin reductase (NADPH): Arth_0214, Arth_4161.
- Methylselenic acid => Methaneselenol. 2 NADPH + 2 H+ + Methylselenic acid <=> 2 NADP+ + 2 H2O + Methaneselenol (R09372, EC 1.8.1.9). Catalysed by thioredoxin reductase (NADPH): Arth_0214, Arth_4161.
